Lactobacillus crispatus strain OAB24-B (Tjmoutinho/Lactobacillus), a genome-scale metabolic model of Lactobacillus crispatus: subsystems with one or two reactions
The model file names no subsystems; reactions are grouped by the subsystem or pathway that their identifiers have in BiGG, VMH, KEGG or MetaCyc, so a group may be only a fragment of its pathway.

- H2O + NAD + trans-2-Methyl-5-isopropylhexa-2,5-dienal <-> NADH + 2 H+ + trans-2-Methyl-5-isopropylhexa-2,5-dienoic acid in the cytosol. trans-2-Methyl-5-isopropylhexa-2,5-dienal dehydrogenase (EC 1.2.1.-), encoded by 47770__SBML_DOT+SBML_DOT__peg_._1133.
- H2O + NAD + cis-2-Methyl-5-isopropylhexa-2,5-dienal <-> NADH + 2 H+ + cis-2-Methyl-5-isopropylhexa-2,5-dienoic acid in the cytosol. cis-2-Methyl-5-isopropylhexa-2,5-dienal dehydrogenase (EC 1.2.1.-), encoded by 47770__SBML_DOT+SBML_DOT__peg_._1133.
Subsystem: Limonene and pinene degradation

- S-Ribosylhomocysteine -> Homocysteine + 4-5-dihydroxy-2-3-pentanedione in the cytosol. S-ribosylhomocysteine lyase (EC 4.4.1.21), encoded by 47770__SBML_DOT+SBML_DOT__peg_._2055.
Subsystem: S-adenosyl-L-methionine cycle I

- ATP + D-fructose-6-phosphate <-> ADP + H+ + D-fructose-1,6-bisphosphate in the cytosol. ATP:D-fructose-6-phosphate 1-phosphotransferase (EC 2.7.1.11), encoded by 47770__SBML_DOT+SBML_DOT__peg_._165 or (47770__SBML_DOT+SBML_DOT__peg_._1299 or 47770__SBML_DOT+SBML_DOT__peg_._1300).
- D-fructose-1,6-bisphosphate <-> Glycerone-phosphate + Glyceraldehyde3-phosphate in the cytosol. D-fructose-1,6-bisphosphate D-glyceraldehyde-3-phosphate-lyase (glycerone-phosphate-forming) (EC 4.1.2.13), encoded by 47770__SBML_DOT+SBML_DOT__peg_._1782.
Subsystem: Methane metabolism

- ATP + CoA + Citrate <-> ADP + Phosphate + Acetyl-CoA + Oxaloacetate in the cytosol. acetyl-CoA:oxaloacetate C-acetyltransferase [(pro-S)-carboxymethyl-forming, ADP-phosphorylating] (EC 2.3.3.8), encoded by 47770__SBML_DOT+SBML_DOT__peg_._1800.
- L-Malate <-> H2O + Fumarate in the cytosol. (S)-malate hydro-lyase (fumarate-forming) (EC 4.2.1.2), encoded by 47770__SBML_DOT+SBML_DOT__peg_._688.
Subsystem: Citrate cycle (TCA cycle)

- Putrescine + Spermidine <-> 1,3-Propanediamine + Homospermidine in the cytosol. Spermidine:putrescine 4-aminobutyltransferase (propane-1,3-diamine-forming) (EC 2.5.1.44, 2.5.1.45), encoded by 47770__SBML_DOT+SBML_DOT__peg_._2255.
Subsystem: homospermidine biosynthesis

- H2O + PPi -> 2 Phosphate + H+ in the cytosol. diphosphate phosphohydrolase (EC 3.6.1.1), encoded by 47770__SBML_DOT+SBML_DOT__peg_._1766.
Subsystem: (aminomethyl)phosphonate degradation

- 2 Putrescine <-> NH3 + Homospermidine in the cytosol. Putrescine:putrescine 4-aminobutyltransferase (ammonia-forming) (EC 2.5.1.44), encoded by 47770__SBML_DOT+SBML_DOT__peg_._2255.
Subsystem: Tropane, piperidine and pyridine alkaloid biosynthesis

- H2O + N-Acetyl-beta-alanine <-> Acetate + beta-Alanine in the cytosol. N-Acetyl-beta-alanine amidohydrolase (EC 3.5.1.21), encoded by 47770__SBML_DOT+SBML_DOT__peg_._1639.
Subsystem: beta-Alanine metabolism

- CTP + Ciliatine <-> PPi + H+ + CMPciliatine in the cytosol. CTP:ethanolamine-phosphate cytidylyltransferase (EC 2.7.7.14), encoded by 47770__SBML_DOT+SBML_DOT__peg_._1344.
Subsystem: Phosphonate and phosphinate metabolism

- ATP + Acetate <-> ADP + Acetylphosphate in the cytosol. ATP:acetate phosphotransferase (EC 2.7.2.1, 2.7.2.15), encoded by 47770__SBML_DOT+SBML_DOT__peg_._1318 or 47770__SBML_DOT+SBML_DOT__peg_._1988 or 47770__SBML_DOT+SBML_DOT__peg_._1989 or 47770__SBML_DOT+SBML_DOT__peg_._539.
- Phosphate + Acetyl-CoA <-> CoA + Acetylphosphate in the cytosol. acetyl-CoA:phosphate acetyltransferase (EC 2.3.1.8), encoded by 47770__SBML_DOT+SBML_DOT__peg_._891.
Subsystem: Taurine and hypotaurine metabolism

- H2O + NAD + beta-Alanopine <-> NADH + Pyruvate + H+ + beta-Alanine in the cytosol. N-(D-1-carboxyethyl)-beta-alanine:NAD+ oxidoreductase (beta-alanine-forming) (EC 1.5.1.26), encoded by 47770__SBML_DOT+SBML_DOT__peg_._1426.
Subsystem: pyruvate fermentation to opines

- NAD + CoA + Acetaldehyde <-> NADH + Acetyl-CoA + H+ in the cytosol. acetaldehyde:NAD+ oxidoreductase (CoA-acetylating) (EC 1.2.1.10), encoded by 47770__SBML_DOT+SBML_DOT__peg_._795 or 47770__SBML_DOT+SBML_DOT__peg_._796.
- L-Phenylalanine + H+ -> CO2 + Phenethylamine in the cytosol. L-phenylalanine carboxy-lyase (phenylethylamine-forming) (EC 4.1.1.28, 4.1.1.53), encoded by 47770__SBML_DOT+SBML_DOT__peg_._1295.
Subsystem: Phenylalanine metabolism

- 2 Acetyl-CoA <-> CoA + Acetoacetyl-CoA in the cytosol. Acetyl-CoA:acetyl-CoA C-acetyltransferase (EC 2.3.1.9), encoded by 47770__SBML_DOT+SBML_DOT__peg_._351 or 47770__SBML_DOT+SBML_DOT__peg_._351.
- NAD + 1-Alcohol <-> NADH + H+ + RCHO in the cytosol. primary_alcohol:NAD+ oxidoreductase (EC 1.1.1.1, 1.1.1.71), encoded by 47770__SBML_DOT+SBML_DOT__peg_._1572 or 47770__SBML_DOT+SBML_DOT__peg_._795 or 47770__SBML_DOT+SBML_DOT__peg_._796.
Subsystem: Fatty Acid Degradation

- H2O + 2 H+ + Citrulline <-> CO2 + NH3 + Ornithine in the cytosol. L-Citrulline N5-carbamoyldihydrolase (EC 3.5.1.20), encoded by 47770__SBML_DOT+SBML_DOT__peg_._1452 or 47770__SBML_DOT+SBML_DOT__peg_._2087 or 47770__SBML_DOT+SBML_DOT__peg_._930.
Subsystem: L-proline biosynthesis II (from arginine)

- UDP-N-acetyl-D-mannosamine + Undecaprenyl diphospho N-acetyl-glucosamine <-> UDP + N-Acetyl-beta-D-mannosaminyl-1,4-N-acetyl-D- glucosaminyldiphosphoundecaprenol in the cytosol. UDP-N-acetyl-D-mannosamine:N-acetyl-beta-D-glucosaminyldiphosphoundecaprenol beta-1,4-N-acetylmannosaminyltransferase (EC 2.4.1.187), encoded by 47770__SBML_DOT+SBML_DOT__peg_._1930.
Subsystem: poly(ribitol phosphate) wall teichoic acid biosynthesis I (B. subtilis)

- S-Adenosyl-L-methionine + Cycloartenol <-> S-Adenosyl-homocysteine + H+ + 24-Methylenecycloartanol in the cytosol. rxn07312 (EC 2.1.1.41), encoded by 47770__SBML_DOT+SBML_DOT__peg_._1425.
- S-Adenosyl-L-methionine + Zymosterol <-> S-Adenosyl-homocysteine + H+ + Fecosterol in the cytosol. S-Adenosyl-L-methionine:zymosterol C-methyltransferase (EC 2.1.1.41), encoded by 47770__SBML_DOT+SBML_DOT__peg_._1425.
Subsystem: Steroid biosynthesis

- 2 Sucrose <-> D-Glucose + 1F-beta-D-Fructosylsucrose in the cytosol. sucrose:sucrose 1'-beta-D-fructosyltransferase (EC 2.4.1.99), encoded by 47770__SBML_DOT+SBML_DOT__peg_._224.
Subsystem: fructan biosynthesis

- Glycerol [cytosol] <-> Glycerol [extracellular]. glycerol transport in/out via diffusion reversible, encoded by 47770__SBML_DOT+SBML_DOT__peg_._1838.
Subsystem: glycerol degradation I

- ATP + Dephospho-CoA <-> Adenine + 2'-(5''-triphosphoribosyl)-3'-dephospho-CoA in the cytosol. ATP:3'-dephospho-CoA 5-triphosphoribosyltransferase (EC 2.4.2.52, 2.7.8.25), encoded by 47770__SBML_DOT+SBML_DOT__peg_._1362.
Subsystem: citrate lyase activation

- L-Arginine + Glyceraldehyde3-phosphate <-> Phosphate + H+ + L-N2-(2-Carboxyethyl)arginine in the cytosol. rxn03762 (EC 2.5.1.66), encoded by 47770__SBML_DOT+SBML_DOT__peg_._355.
Subsystem: Clavulanic acid biosynthesis

- Sedoheptulose 1,7-bisphosphate <-> Glycerone-phosphate + D-Erythrose4-phosphate in the cytosol. Sedoheptulose 1,7-bisphosphate D-glyceraldehyde-3-phosphate-lyase (EC 4.1.2.-, 4.1.2.13), encoded by 47770__SBML_DOT+SBML_DOT__peg_._1782.
- Phosphate + D-fructose-6-phosphate -> H2O + Acetylphosphate + D-Erythrose4-phosphate in the cytosol. D-fructose-6-phosphate D-erythrose-4-phosphate-lyase (adding phosphate; acetyl-phosphate-forming) (EC 4.1.2.22), encoded by 47770__SBML_DOT+SBML_DOT__peg_._133 or 47770__SBML_DOT+SBML_DOT__peg_._619.
Subsystem: Carbon fixation in photosynthetic organisms

- H2O + Acetyl-CoA + Acetoacetyl-CoA -> CoA + H+ + HMG-CoA in the cytosol. acetyl-CoA:acetoacetyl-CoA C-acetyltransferase (thioester-hydrolysing, carboxymethyl-forming) (EC 2.3.3.10, 4.1.3.5), encoded by 47770__SBML_DOT+SBML_DOT__peg_._353.
Subsystem: Synthesis and degradation of ketone bodies

- CMP + 2 H+ + Plasmenylethanolamine <-> CDPethanolamine + 1-Alkenyl-2-acylglycerol in the cytosol. rxn07261 (EC 2.7.8.1), encoded by 47770__SBML_DOT+SBML_DOT__peg_._686.
- CDPethanolamine + 1-Alkyl-2-acylglycerol <-> CMP + 2 H+ + 1-Alkyl-2-acylglycerophosphoethanolamine in the cytosol. CDPethanolamine:1-alkyl-2-acylglycerol ethanolaminephosphotransferase (EC 2.7.8.1), encoded by 47770__SBML_DOT+SBML_DOT__peg_._686.
Subsystem: Ether lipid metabolism

- UDP-galactose + Undecaprenylphosphate <-> UMP + alpha-D-Galactosyl-diphosphoundecaprenol in the cytosol. UDP galactose:undecaprenyl-phosphate galactose phosphotransferase (EC 2.7.8.6), encoded by 47770__SBML_DOT+SBML_DOT__peg_._1449.
Subsystem: succinoglycan biosynthesis

- H2O + NAD + 1-Hydroxy-2-naphthaldehyde <-> NADH + 2 H+ + 1-Hydroxy-2-naphthoate in the cytosol. rxn03921 (EC 1.2.1.-), encoded by 47770__SBML_DOT+SBML_DOT__peg_._1133.
- H2O + NAD + o-Formylbenzoic acid <-> NADH + 2 H+ + Phthalate in the cytosol. 2-formylbenzoate:NAD+ oxidoreductase (EC 1.2.1.78), encoded by 47770__SBML_DOT+SBML_DOT__peg_._1133.
Subsystem: Polycyclic aromatic hydrocarbon degradation

- 2-Oxo-6-aminocaproate -> H2O + H+ + delta1-Piperideine-2-carboxylate in the cytosol. 6-Amino-2-oxohexanoate cyclation, no gene assigned.
Subsystem: Lysine degradation

- S-Adenosyl-L-methionine + Apigenin <-> S-Adenosyl-homocysteine + H+ + Acacetin in the cytosol. S-Adenosyl-L-methionine:5,7,4'-trihydroxyflavone 4'-O-methyltransferase (EC 2.1.1.75), encoded by 47770__SBML_DOT+SBML_DOT__peg_._2161.
Subsystem: Flavone and flavonol biosynthesis

- ACTN <-> (S)-Acetoin in the cytosol. (R)-Acetoin racemase (EC 5.1.2.4), encoded by 47770__SBML_DOT+SBML_DOT__peg_._1201.
Subsystem: Butanoate metabolism

- Isopentenyldiphosphate + Farnesyldiphosphate -> PPi + H+ + trans,trans,cis-Geranylgeranyl diphosphate in the cytosol. Farnesyl diphosphate:Isopentenyl diphosphate farnesyl cistransferase (EC 2.5.1.-), encoded by 47770__SBML_DOT+SBML_DOT__peg_._1231.
Subsystem: rubber biosynthesis

- H2O + NADP + Nitrite <-> NADPH + H+ + Nitrate in the cytosol. nitrite:NADP+ oxidoreductase (EC 1.7.1.2, 1.7.1.3), encoded by 47770__SBML_DOT+SBML_DOT__peg_._1736.
Subsystem: Nitrogen metabolism

- DMAPP + Leachianone G <-> PPi + H+ + Sophoraflavanone G in the cytosol. dimethylallyl-diphosphate:leachianone-G 2''-dimethylallyltransferase (EC 2.5.1.71), encoded by 47770__SBML_DOT+SBML_DOT__peg_._283.
Subsystem: sophoraflavanone G biosynthesis

- NAD + 6-Phospho-D-gluconate <-> NADH + CO2 + D-Ribulose5-phosphate in the cytosol. rxn11040 (EC 1.1.1.343, 1.1.1.44), encoded by 47770__SBML_DOT+SBML_DOT__peg_._1490.
Subsystem: heterolactic fermentation

- ADP [cytosol] + Phosphate [cytosol] + 4 H+ [extracellular] <-> H2O [cytosol] + ATP [cytosol] + 3 H+ [cytosol]. F(1)-ATPase (EC 3.6.3.14, 7.1.2.2), encoded by 47770__SBML_DOT+SBML_DOT__peg_._1332 and 47770__SBML_DOT+SBML_DOT__peg_._1333 and 47770__SBML_DOT+SBML_DOT__peg_._1334 and 47770__SBML_DOT+SBML_DOT__peg_._1335 and 47770__SBML_DOT+SBML_DOT__peg_._1336.
Subsystem: ATP biosynthesis

- L-Alanine <-> D-Alanine in the cytosol. alanine racemase (EC 5.1.1.1), encoded by 47770__SBML_DOT+SBML_DOT__peg_._1045 or 47770__SBML_DOT+SBML_DOT__peg_._180.
- ATP + 2 D-Alanine -> ADP + Phosphate + H+ + Ala-Ala in the cytosol. D-AlanineD-Alanine ligase (ADP-forming) (EC 6.3.2.4), no gene assigned.
Subsystem: D-Alanine metabolism

- CTP + KDO -> PPi + H+ + CMP-KDO in the cytosol. CTP:3-deoxy-D-manno-octulosonate cytidylyltransferase (EC 2.7.7.38), encoded by 47770__SBML_DOT+SBML_DOT__peg_._1230.
Subsystem: Lipopolysaccharide biosynthesis

- D-Lactate + Ubiquinone-8 -> Pyruvate + Ubiquinol-8 in the cytosol. D-lactate dehydrogenase (EC 1.1.-.-, 1.1.2.4, 1.1.5.-), encoded by 47770__SBML_DOT+SBML_DOT__peg_._1681.
Subsystem: superpathway of methylglyoxal degradation

- NADH + H+ + Ubiquinone-8 -> NAD + Ubiquinol-8 in the cytosol. dihydronicotinamide adenine dinucleotide-coenzyme Q reductase (EC 1.6.5.2, 1.6.5.3, 1.6.5.9), encoded by 47770__SBML_DOT+SBML_DOT__peg_._1272 or 47770__SBML_DOT+SBML_DOT__peg_._1611 or 47770__SBML_DOT+SBML_DOT__peg_._1612.
- Succinate + Ubiquinone-8 <-> Fumarate + Ubiquinol-8 in the cytosol. fumarate reductase complex (i.e. FRD, involved in anaerobic respiration, repressed in aerobic respiration) (EC 1.3.5.1, 1.3.99.1), encoded by 47770__SBML_DOT+SBML_DOT__peg_._1503.
Subsystem: aerobic respiration I (cytochrome c)

- H2O + 2'-Hydroxybiphenyl-2-sulfinate <-> Sulfite + 2-Biphenylol in the cytosol. 2'-hydroxybiphenyl-2-sulfinate sulfohydrolase (EC 3.13.1.3), encoded by 47770__SBML_DOT+SBML_DOT__peg_._1532 or 47770__SBML_DOT+SBML_DOT__peg_._1671 or 47770__SBML_DOT+SBML_DOT__peg_._1672 or 47770__SBML_DOT+SBML_DOT__peg_._535 or 47770__SBML_DOT+SBML_DOT__peg_._536 or 47770__SBML_DOT+SBML_DOT__peg_._537.
Subsystem: dibenzothiophene desulfurization

- H2O + 3-Ketolactose <-> beta-D-Glucose + 3-Keto-beta-D-galactose in the cytosol. 3-Ketolactose galactohydrolase (EC 3.2.1.23), encoded by 47770__SBML_DOT+SBML_DOT__peg_._2131.
Subsystem: lactose degradation II

- Violaxanthin <-> Neoxanthin in the cytosol. violaxanthin-neoxanthin isomerase (epoxide-opening) (EC 5.3.99.9), encoded by 47770__SBML_DOT+SBML_DOT__peg_._1909 or 47770__SBML_DOT+SBML_DOT__peg_._306.
- 9'-cis-Neoxanthin <-> 9-cis-Violaxanthin in the cytosol. violaxanthin-neoxanthin isomerase (epoxide-opening) (EC 5.3.99.9), encoded by 47770__SBML_DOT+SBML_DOT__peg_._1909 or 47770__SBML_DOT+SBML_DOT__peg_._306.
Subsystem: Carotenoid biosynthesis

- (Z)-Phenylacetaldehyde oxime <-> H2O + Benzyl cyanide in the cytosol. (Z)-phenylacetaldehyde-oxime hydro-lyase (EC 4.99.1.7), encoded by 47770__SBML_DOT+SBML_DOT__peg_._1045.
Subsystem: Cyanoamino acid metabolism

- Acetyl-CoA + Propionyl-CoA <-> CoA + 2-Methylacetoacetyl-CoA in the cytosol. acetyl-CoA:propanoyl-CoA 2-C-acetyltransferase (EC 2.3.1.16, 2.3.1.9), encoded by 47770__SBML_DOT+SBML_DOT__peg_._351.
- H2O + NAD + L-Leucine -> NADH + NH3 + H+ + 4MOP in the cytosol. L-leucine:NAD+ oxidoreductase(deaminating) (EC 1.4.1.9), no gene assigned.
Subsystem: Valine, leucine and isoleucine degradation

- NADH + H+ + Chloral hydrate <-> H2O + NAD + Trichloroethanol in the cytosol. Trichloroethanol:NAD+ oxidoreductase (EC 1.1.1.1), encoded by 47770__SBML_DOT+SBML_DOT__peg_._1572 or 47770__SBML_DOT+SBML_DOT__peg_._795 or 47770__SBML_DOT+SBML_DOT__peg_._796.
Subsystem: Metabolism of xenobiotics by cytochrome P450

- ATP + Glycerol <-> ADP + H+ + Glycerol-3-phosphate in the cytosol. ATP:glycerol 3-phosphotransferase (EC 2.7.1.30), encoded by 47770__SBML_DOT+SBML_DOT__peg_._542 or 47770__SBML_DOT+SBML_DOT__peg_._543.
- NAD + Glycerol <-> NADH + H+ + D-Glyceraldehyde in the cytosol. Glycerol:NAD+ oxidoreductase (EC 1.1.1.-, 1.1.1.1, 1.1.1.21), encoded by 47770__SBML_DOT+SBML_DOT__peg_._1572 or 47770__SBML_DOT+SBML_DOT__peg_._795 or 47770__SBML_DOT+SBML_DOT__peg_._796.
Subsystem: Glycerolipid metabolism

- CMP-N-acetylneuraminate + GM3 <-> CMP + H+ + GD3 in the cytosol. CMP-N-acetylneuraminate:alpha-N-acetylneuraminyl-2,3-beta-D-galactoside alpha-2,8-N-acetylneuraminyltransferase (EC 2.4.99.8), encoded by 47770__SBML_DOT+SBML_DOT__peg_._1328.
- H2O + GM1 <-> Galactose + GM2 in the cytosol. D-Galactosyl-N-acetyl-D-galactosaminyl-(N-acetylneuraminyl)-D- galactosyl-D-glucosylceramide galactohydrolase (EC 3.2.1.23), encoded by 47770__SBML_DOT+SBML_DOT__peg_._2131.
Subsystem: Glycosphingolipid biosynthesis - ganglio series

- Homocysteine + S-Methyl-L-methionine <-> 2 L-Methionine + H+ in the cytosol. S-methylmethionine homocysteine transmethylase (EC 2.1.1.10), encoded by 47770__SBML_DOT+SBML_DOT__peg_._1745.
Subsystem: L-methionine salvage from L-homocysteine

- Mandelonitrile + Vicianose <-> H2O + (R)-Vicianin in the cytosol. rxn02604 (EC 3.2.1.119), encoded by 47770__SBML_DOT+SBML_DOT__peg_._508.
Subsystem: vicianin bioactivation

- NADPH + H+ + N2-Acetyl-L-aminoadipyl-delta-phosphate -> NADP + Phosphate + N2-Acetyl-L-aminoadipate semialdehyde in the cytosol. rxn04658 (EC 1.2.1.-), encoded by 47770__SBML_DOT+SBML_DOT__peg_._1133.
Subsystem: L-lysine biosynthesis V

- Fumarate + FADH2 -> FAD + Succinate + H+ in the cytosol. Succinate:(acceptor) oxidoreductase (EC 1.3.99.1), encoded by 47770__SBML_DOT+SBML_DOT__peg_._1503.
Subsystem: Carbon fixation pathways in prokaryotes

- H2O + H+ + 5'-Deoxy-5-fluorocytidine <-> NH3 + Doxifluridine in the cytosol. 5'-deoxy-5-fluorocytidine aminohydrolase (EC 3.5.4.5), encoded by 47770__SBML_DOT+SBML_DOT__peg_._437.
Subsystem: Drug metabolism - other enzymes

- CO2 + 2-Oxobutyrate <-> H+ + Methyloxaloacetate in the cytosol. methyloxaloacetate carboxy-lyase (2-oxobutanoate-forming) (EC 4.1.1.3), encoded by 47770__SBML_DOT+SBML_DOT__peg_._94.
Subsystem: C5-Branched dibasic acid metabolism

- ATP + Sedoheptulose7-phosphate <-> ADP + H+ + Sedoheptulose 1,7-bisphosphate in the cytosol. ATP:Sedoheptulose 7-phosphate 1-phosphotransferase (EC 2.7.1.11), encoded by 47770__SBML_DOT+SBML_DOT__peg_._165 or (47770__SBML_DOT+SBML_DOT__peg_._1299 or 47770__SBML_DOT+SBML_DOT__peg_._1300).
Subsystem: sedoheptulose bisphosphate bypass

- NADP + D-glucose-6-phosphate <-> NADPH + H+ + 6-phospho-D-glucono-1-5-lactone in the cytosol. D-glucose-6-phosphate:NADP+ 1-oxidoreductase (EC 1.1.1.363, 1.1.1.49), encoded by 47770__SBML_DOT+SBML_DOT__peg_._115.
Subsystem: pentose phosphate pathway (oxidative branch) I

- ATP + L-Glutamate + Dihydropteroate -> ADP + Phosphate + H+ + Dihydrofolate in the cytosol. 7,8-dihydropteroate:L-glutamate ligase (ADP-forming) (EC 6.3.2.12, 6.3.2.17), encoded by (47770__SBML_DOT+SBML_DOT__peg_._125 or 47770__SBML_DOT+SBML_DOT__peg_._471) and (47770__SBML_DOT+SBML_DOT__peg_._125 or 47770__SBML_DOT+SBML_DOT__peg_._471).
- ATP + L-Glutamate + Tetrahydrofolate -> ADP + Phosphate + H+ + THF-L-glutamate in the cytosol. Tetrahydrofolate:L-glutamate gamma-ligase (ADP-forming) (EC 6.3.2.17), encoded by (47770__SBML_DOT+SBML_DOT__peg_._125 or 47770__SBML_DOT+SBML_DOT__peg_._471) and (47770__SBML_DOT+SBML_DOT__peg_._125 or 47770__SBML_DOT+SBML_DOT__peg_._471).
Subsystem: Folate biosynthesis

- D-Arabinonate <-> H2O + 2-Dehydro-3-deoxy-D-xylonate in the cytosol. D-Arabinonate hydro-lyase (EC 4.2.1.5), encoded by 47770__SBML_DOT+SBML_DOT__peg_._652 or 47770__SBML_DOT+SBML_DOT__peg_._934.
Subsystem: superpathway of pentose and pentitol degradation

- UDP-N-acetylglucosamine + Undecaprenylphosphate -> UMP + Undecaprenyl diphospho N-acetyl-glucosamine in the cytosol. UDP-N-acetyl-D-glucosamine:undecaprenyl-phosphate N-acetyl-D-glucosamine phosphotransferase (EC 2.7.8.33), no gene assigned.
Subsystem: enterobacterial common antigen biosynthesis

- H2O + NAD + CO2 + Quinol -> NADH + O2 + 2 H+ + 4-Hydroxybenzoate in the cytosol. 4-hydroxybenzoate,NADH:oxygen oxidoreductase (1-hydroxylating, decarboxylating) (EC 1.14.13.64), no gene assigned.
Subsystem: Benzoate degradation

- ocdca + ACP -> H2O + Octadecanoyl-ACP in the cytosol. fatty-acyl-ACP hydrolase (EC 3.1.2.14), no gene assigned.
- CoA + CO2 + Acetoacetyl-ACP -> Acetyl-CoA + Malonyl-acyl-carrierprotein- in the cytosol. FabH (EC 2.3.1.180), no gene assigned.
Subsystem: Fatty acid biosynthesis

- NAD + CoA + 4MOP -> NADH + CO2 + Isovaleryl-CoA in the cytosol. 4-methyl-2-oxopentanoate:NAD+ oxidoreductase (CoA-mehtylpropanoylating) (EC 1.2.1.25), no gene assigned.
Subsystem: L-leucine degradation I

- 1-4-Dihydroxy-2-naphthoate + Farnesylfarnesylgeraniol -> CO2 + PPi + 2-Demethylmenaquinol 8 in the cytosol. 1,4-dihydroxy-2-naphthoate octaprenyltransferase (EC 2.5.1.74), no gene assigned.
Subsystem: superpathway of chorismate metabolism

- H2O + NAD + L-Isoleucine -> NADH + NH3 + H+ + 3MOP in the cytosol. L-Isoleucine:NAD+ oxidoreductase(deaminating) (EC 1.4.1.9), no gene assigned.
Subsystem: Valine, leucine and isoleucine biosynthesis

- NAD + CoA + 3MOP -> NADH + CO2 + 2-Methylbutyryl-CoA in the cytosol. (S)-3-methyl-2-oxopentanoate:NAD+ 2-oxidoreductase (CoA-methylbutanoylating) (EC 1.2.1.-, 1.2.1.25), no gene assigned.
Subsystem: L-isoleucine degradation I